SRR9220399.asm1 (Gibbons-Lab/2021_microbiome_course_data): PEP-dependent transporter
Organism: an organism or community that the file does not name
5 reactions and 12 genes.
The model file names no subsystems; reactions are grouped by the subsystem or pathway that their identifiers have in BiGG, VMH, KEGG or MetaCyc, so a group may be only a fragment of its pathway.

1. CELLBpts_2
   Cellobiose [extracellular space] + 2 H+ [cytosol] + Phosphoenolpyruvate [cytosol] => Cellobiose 6 phosphate C12H21O14P [cytosol] + Pyruvate [cytosol]
   Genes: k141_245_60 or (k141_245_59 and k141_245_60) or (k141_245_59 and k141_245_60 and k141_245_61)

2. DACHpts
   Diacetylchitobiose [extracellular space] + Phosphoenolpyruvate [cytosol] => Diacetylchitobiose-6-phosphate [cytosol] + Pyruvate [cytosol]
   Genes: k141_245_60 and k141_245_61

3. GLCADpts
   Alpha D-glucose [extracellular space] + Phosphoenolpyruvate [cytosol] => Alpha-D-glucose 6 phosphate [cytosol] + Pyruvate [cytosol]
   Genes: k141_32_33 or k141_53_40 or (k141_126_46 and k141_58_14) or (k141_32_33 and k141_58_14)

4. D-sorbitol transport via PEP:Pyr PTS (SBTpts)
   Phosphoenolpyruvate [cytosol] + D-Sorbitol [extracellular space] => Pyruvate [cytosol] + D-Sorbitol 6-phosphate [cytosol]
   Genes: k141_58_13 or (k141_163_57 and k141_163_58) or (k141_163_57 and k141_163_58 and k141_163_59)
   MetaNetX MNXR104290

5. TGTpts
   Phosphoenolpyruvate [cytosol] + Tagatose [extracellular space] => Pyruvate [cytosol] + D-Tagatose 6-phosphate [cytosol]
   Genes: k141_174_69